Transport in Rhodotorula toruloides NP11 (part 3 of 17)
Subsystem of Rhodosporidium toruloides-GEM_v1.3.0 (SysBioChalmers/MESBcourse), a genome-scale metabolic model of Rhodotorula toruloides NP11. It holds 2736 reactions and 194 genes.
The model file names no subsystems; reactions are grouped by the subsystem or pathway that their identifiers have in BiGG, VMH, KEGG or MetaCyc, so a group may be only a fragment of its pathway.

reaction | equation | compartment | EC | gene rule | PMID
TAG lipase (1-18:0, 2-18:2, 3-16:0), lipid particle | triglyceride (1-18:0, 2-18:2, 3-16:0) [lipid particle] + 0.00299628 prot_M7Y014 [cytoplasm] + H2O [lipid particle] -> diglyceride (1-18:0, 2-18:2) [lipid particle] + H+ [lipid particle] + palmitate [lipid particle] | several | - | RHTO_00361 | -
DAG lipase (1-18:0, 2-18:2), lipid particle | diglyceride (1-18:0, 2-18:2) [lipid particle] + 0.00299628 prot_M7Y014 [cytoplasm] + H2O [lipid particle] -> linoleate [lipid particle] + H+ [lipid particle] + 1-monoglyceride (18:0) [lipid particle] | several | - | RHTO_00361 | -
MAG lipase (1-18:0:0), lipid particle | 0.595046 prot_M7WQY0 [cytoplasm] + H2O [lipid particle] + 1-monoglyceride (18:0) [lipid particle] -> H+ [lipid particle] + palmitate [lipid particle] + glycerol [lipid particle] | several | - | RHTO_03511 | -
1-monoglyceride (18:0) transport, ER membrane-lipid particle (reversible) | 1-monoglyceride (18:0) [lipid particle] -> 1-monoglyceride (18:0) [endoplasmic reticulum membrane] | several | - | - | -
1-monoglyceride (18:0) transport, ER membrane-lipid particle | 1-monoglyceride (18:0) [endoplasmic reticulum membrane] -> 1-monoglyceride (18:0) [lipid particle] | several | - | - | -
1-monoglyceride (18:0) transport, ER membrane-vacuolar membrane | 1-monoglyceride (18:0) [endoplasmic reticulum membrane] -> 1-monoglyceride (18:0) [vacuolar membrane] | several | - | - | -
1-monoglyceride (18:0) transport, ER membrane-vacuolar membrane (reversible) | 1-monoglyceride (18:0) [vacuolar membrane] -> 1-monoglyceride (18:0) [endoplasmic reticulum membrane] | several | - | - | -
1-monoglyceride (18:0) [endoplasmic reticulum membrane] SLIME rxn | 1-monoglyceride (18:0) [endoplasmic reticulum membrane] -> 0.35856 1-monoglyceride backbone [lipid particle] + 0.28448 C18:0 chain [cytoplasm] | several | - | - | -
diacylglycerol acyltransferase (1-18:0, 2-18:2, 3-16:0), lipid particle | diglyceride (1-18:0, 2-18:2) [lipid particle] + 11.8164 prot_M7WKS9 [cytoplasm] + palmitoyl-CoA [lipid particle] -> triglyceride (1-18:0, 2-18:2, 3-16:0) [lipid particle] + coenzyme A [lipid particle] | several | - | RHTO_01962 | -
TAG (1-18:0, 2-18:2, 3-16:0) transport, ER membrane-lipid particle (reversible) | triglyceride (1-18:0, 2-18:2, 3-16:0) [lipid particle] -> triglyceride (1-18:0, 2-18:2, 3-16:0) [endoplasmic reticulum membrane] | several | - | - | -
triglyceride (1-18:0, 2-18:2, 3-16:0) [endoplasmic reticulum membrane] SLIME rxn | triglyceride (1-18:0, 2-18:2, 3-16:0) [endoplasmic reticulum membrane] -> 0.28044 C18:2 chain [cytoplasm] + 0.85939 triglyceride backbone [cytoplasm] + 0.25642 C16:0 chain [cytoplasm] + 0.28448 C18:0 chain [cytoplasm] | several | - | - | -
diacylglycerol acyltransferase (1-18:0, 2-18:2, 3-18:0), lipid particle | diglyceride (1-18:0, 2-18:2) [lipid particle] + 11.8164 prot_M7WKS9 [cytoplasm] + stearoyl-CoA [lipid particle] -> triglyceride (1-18:0, 2-18:2, 3-18:0) [lipid particle] + coenzyme A [lipid particle] | several | - | RHTO_01962 | -
TAG lipase (1-18:0, 2-18:2, 3-18:0), lipid particle | triglyceride (1-18:0, 2-18:2, 3-18:0) [lipid particle] + 0.00299628 prot_M7Y014 [cytoplasm] + H2O [lipid particle] -> diglyceride (1-18:0, 2-18:2) [lipid particle] + H+ [lipid particle] + stearate [lipid particle] | several | - | RHTO_00361 | -
diacylglycerol acyltransferase (1-18:0, 2-18:2, 3-18:1), lipid particle | diglyceride (1-18:0, 2-18:2) [lipid particle] + 11.8164 prot_M7WKS9 [cytoplasm] + oleoyl-CoA [lipid particle] -> triglyceride (1-18:0, 2-18:2, 3-18:1) [lipid particle] + coenzyme A [lipid particle] | several | - | RHTO_01962 | -
TAG lipase (1-18:0, 2-18:2, 3-18:1), lipid particle | triglyceride (1-18:0, 2-18:2, 3-18:1) [lipid particle] + 0.00299628 prot_M7Y014 [cytoplasm] + H2O [lipid particle] -> diglyceride (1-18:0, 2-18:2) [lipid particle] + H+ [lipid particle] + oleate [lipid particle] | several | - | RHTO_00361 | -
diglyceride (1-18:0, 2-18:2) transport, ER membrane-lipid particle (reversible) | diglyceride (1-18:0, 2-18:2) [lipid particle] -> diglyceride (1-18:0, 2-18:2) [endoplasmic reticulum membrane] | several | - | - | -
diacylglycerol acyltransferase (1-18:0, 2-18:2, 3-16:0), endoplasmic reticulum membrane | diglyceride (1-18:0, 2-18:2) [endoplasmic reticulum membrane] + 11.8164 prot_M7WKS9 [cytoplasm] + palmitoyl-CoA [endoplasmic reticulum membrane] -> triglyceride (1-18:0, 2-18:2, 3-16:0) [endoplasmic reticulum membrane] + coenzyme A [endoplasmic reticulum membrane] | several | - | RHTO_01962 | -
diacylglycerol acyltransferase (1-18:0, 2-18:2, 3-18:0), endoplasmic reticulum membrane | diglyceride (1-18:0, 2-18:2) [endoplasmic reticulum membrane] + 5.94908 prot_M7WPH1 [cytoplasm] + stearoyl-CoA [endoplasmic reticulum membrane] -> triglyceride (1-18:0, 2-18:2, 3-18:0) [endoplasmic reticulum membrane] + coenzyme A [endoplasmic reticulum membrane] | several | - | RHTO_00726 | -
TAG (1-18:0, 2-18:2, 3-18:0) transport, ER membrane-lipid particle | triglyceride (1-18:0, 2-18:2, 3-18:0) [endoplasmic reticulum membrane] -> triglyceride (1-18:0, 2-18:2, 3-18:0) [lipid particle] | several | - | - | -
TAG (1-18:0, 2-18:2, 3-18:0) transport, ER membrane-lipid particle (reversible) | triglyceride (1-18:0, 2-18:2, 3-18:0) [lipid particle] -> triglyceride (1-18:0, 2-18:2, 3-18:0) [endoplasmic reticulum membrane] | several | - | - | -
triglyceride (1-18:0, 2-18:2, 3-18:0) [endoplasmic reticulum membrane] SLIME rxn | triglyceride (1-18:0, 2-18:2, 3-18:0) [endoplasmic reticulum membrane] -> 0.28044 C18:2 chain [cytoplasm] + 0.88745 triglyceride backbone [cytoplasm] + 0.56896 C18:0 chain [cytoplasm] | several | - | - | -
diacylglycerol acyltransferase (1-18:0, 2-18:2, 3-18:0), endoplasmic reticulum membrane | diglyceride (1-18:0, 2-18:2) [endoplasmic reticulum membrane] + 11.8164 prot_M7WKS9 [cytoplasm] + stearoyl-CoA [endoplasmic reticulum membrane] -> triglyceride (1-18:0, 2-18:2, 3-18:0) [endoplasmic reticulum membrane] + coenzyme A [endoplasmic reticulum membrane] | several | - | RHTO_01962 | -
diacylglycerol acyltransferase (1-18:0, 2-18:2, 3-18:1), endoplasmic reticulum membrane | diglyceride (1-18:0, 2-18:2) [endoplasmic reticulum membrane] + 6.0439 prot_M7WPH1 [cytoplasm] + oleoyl-CoA [endoplasmic reticulum membrane] -> triglyceride (1-18:0, 2-18:2, 3-18:1) [endoplasmic reticulum membrane] + coenzyme A [endoplasmic reticulum membrane] | several | - | RHTO_00726 | -
TAG (1-18:0, 2-18:2, 3-18:1) transport, ER membrane-lipid particle | triglyceride (1-18:0, 2-18:2, 3-18:1) [endoplasmic reticulum membrane] -> triglyceride (1-18:0, 2-18:2, 3-18:1) [lipid particle] | several | - | - | -
TAG (1-18:0, 2-18:2, 3-18:1) transport, ER membrane-lipid particle (reversible) | triglyceride (1-18:0, 2-18:2, 3-18:1) [lipid particle] -> triglyceride (1-18:0, 2-18:2, 3-18:1) [endoplasmic reticulum membrane] | several | - | - | -
triglyceride (1-18:0, 2-18:2, 3-18:1) [endoplasmic reticulum membrane] SLIME rxn | triglyceride (1-18:0, 2-18:2, 3-18:1) [endoplasmic reticulum membrane] -> 0.28044 C18:2 chain [cytoplasm] + 0.88543 triglyceride backbone [cytoplasm] + 0.28448 C18:0 chain [cytoplasm] + 0.28246 C18:1 chain [cytoplasm] | several | - | - | -
diacylglycerol acyltransferase (1-18:0, 2-18:2, 3-18:1), endoplasmic reticulum membrane | diglyceride (1-18:0, 2-18:2) [endoplasmic reticulum membrane] + 11.8164 prot_M7WKS9 [cytoplasm] + oleoyl-CoA [endoplasmic reticulum membrane] -> triglyceride (1-18:0, 2-18:2, 3-18:1) [endoplasmic reticulum membrane] + coenzyme A [endoplasmic reticulum membrane] | several | - | RHTO_01962 | -
ethanolaminephosphotransferase (1-18:0, 2-18:2), endoplasmic reticulum membrane | diglyceride (1-18:0, 2-18:2) [endoplasmic reticulum membrane] + 34.455 prot_M7X3I0 [cytoplasm] + CDP-ethanolamine [endoplasmic reticulum membrane] -> phosphatidylethanolamine (1-18:0, 2-18:2) [endoplasmic reticulum membrane] + H+ [endoplasmic reticulum membrane] + CMP [endoplasmic reticulum membrane] | several | - | RHTO_06571 | -
PE (1-18:0, 2-18:2) diacylglycerol (1-16:0, 2-18:1) acyltransferase, endoplasmic reticulum membrane | phosphatidylethanolamine (1-18:0, 2-18:2) [endoplasmic reticulum membrane] + 1.17419 prot_M7WT53 [cytoplasm] + diglyceride (1-16:0, 2-18:1) [endoplasmic reticulum membrane] -> triglyceride (1-16:0, 2-18:1, 3-18:2) [endoplasmic reticulum membrane] + 1-acylglycerophosphoethanolamine (18:0) [endoplasmic reticulum membrane] | several | - | RHTO_01945 | -
PE (1-18:0, 2-18:2) diacylglycerol (1-16:0, 2-18:1) acyltransferase, endoplasmic reticulum membrane (reversible) | triglyceride (1-16:0, 2-18:1, 3-18:2) [endoplasmic reticulum membrane] + 1.17419 prot_M7WT53 [cytoplasm] + 1-acylglycerophosphoethanolamine (18:0) [endoplasmic reticulum membrane] -> phosphatidylethanolamine (1-18:0, 2-18:2) [endoplasmic reticulum membrane] + diglyceride (1-16:0, 2-18:1) [endoplasmic reticulum membrane] | several | - | RHTO_01945 | -
PE (1-18:0, 2-18:2) diacylglycerol (1-18:0, 2-18:1) acyltransferase, endoplasmic reticulum membrane | phosphatidylethanolamine (1-18:0, 2-18:2) [endoplasmic reticulum membrane] + 1.17419 prot_M7WT53 [cytoplasm] + diglyceride (1-18:0, 2-18:1) [endoplasmic reticulum membrane] -> triglyceride (1-18:0, 2-18:1, 3-18:2) [endoplasmic reticulum membrane] + 1-acylglycerophosphoethanolamine (18:0) [endoplasmic reticulum membrane] | several | - | RHTO_01945 | -
PE (1-18:0, 2-18:2) diacylglycerol (1-18:0, 2-18:1) acyltransferase, endoplasmic reticulum membrane (reversible) | triglyceride (1-18:0, 2-18:1, 3-18:2) [endoplasmic reticulum membrane] + 1.17419 prot_M7WT53 [cytoplasm] + 1-acylglycerophosphoethanolamine (18:0) [endoplasmic reticulum membrane] -> phosphatidylethanolamine (1-18:0, 2-18:2) [endoplasmic reticulum membrane] + diglyceride (1-18:0, 2-18:1) [endoplasmic reticulum membrane] | several | - | RHTO_01945 | -
PE (1-18:0, 2-18:2) diacylglycerol (1-18:0, 2-18:2) acyltransferase, endoplasmic reticulum membrane | diglyceride (1-18:0, 2-18:2) [endoplasmic reticulum membrane] + phosphatidylethanolamine (1-18:0, 2-18:2) [endoplasmic reticulum membrane] + 1.17419 prot_M7WT53 [cytoplasm] -> triglyceride (1-18:0, 2-18:2, 3-18:2) [endoplasmic reticulum membrane] + 1-acylglycerophosphoethanolamine (18:0) [endoplasmic reticulum membrane] | several | - | RHTO_01945 | -
PE (1-18:0, 2-18:2) diacylglycerol (1-18:0, 2-18:2) acyltransferase, endoplasmic reticulum membrane (reversible) | triglyceride (1-18:0, 2-18:2, 3-18:2) [endoplasmic reticulum membrane] + 1.17419 prot_M7WT53 [cytoplasm] + 1-acylglycerophosphoethanolamine (18:0) [endoplasmic reticulum membrane] -> diglyceride (1-18:0, 2-18:2) [endoplasmic reticulum membrane] + phosphatidylethanolamine (1-18:0, 2-18:2) [endoplasmic reticulum membrane] | several | - | RHTO_01945 | -
PC (1-18:0, 2-18:3) diacylglycerol (1-18:0, 2-18:2) acyltransferase, endoplasmic reticulum membrane | diglyceride (1-18:0, 2-18:2) [endoplasmic reticulum membrane] + phosphatidylcholine (1-18:0, 2-18:3) [endoplasmic reticulum membrane] + 1.17419 prot_M7WT53 [cytoplasm] -> triglyceride (1-18:0, 2-18:2, 3-18:3) [endoplasmic reticulum membrane] + 1-acylglycerophosphocholine (18:0) [endoplasmic reticulum membrane] | several | - | RHTO_01945 | -
PE (1-18:0, 2-18:3) diacylglycerol (1-18:0, 2-18:2) acyltransferase, endoplasmic reticulum membrane (reversible) | triglyceride (1-18:0, 2-18:2, 3-18:3) [endoplasmic reticulum membrane] + 1.17419 prot_M7WT53 [cytoplasm] + 1-acylglycerophosphoethanolamine (18:0) [endoplasmic reticulum membrane] -> diglyceride (1-18:0, 2-18:2) [endoplasmic reticulum membrane] + phosphatidylethanolamine (1-18:0, 2-18:3) [endoplasmic reticulum membrane] | several | - | RHTO_01945 | -
diglyceride (1-18:0, 2-18:2) transport, ER membrane-lipid particle | diglyceride (1-18:0, 2-18:2) [endoplasmic reticulum membrane] -> diglyceride (1-18:0, 2-18:2) [lipid particle] | several | - | - | -
diglyceride (1-18:0, 2-18:2) transport, ER membrane-Golgi membrane | diglyceride (1-18:0, 2-18:2) [endoplasmic reticulum membrane] -> diglyceride (1-18:0, 2-18:2) [Golgi membrane] | several | - | - | -
diglyceride (1-18:0, 2-18:2) transport, ER membrane-Golgi membrane (reversible) | diglyceride (1-18:0, 2-18:2) [Golgi membrane] -> diglyceride (1-18:0, 2-18:2) [endoplasmic reticulum membrane] | several | - | - | -
diglyceride (1-18:0, 2-18:2) transport, ER membrane-mitochondrial membrane | diglyceride (1-18:0, 2-18:2) [endoplasmic reticulum membrane] -> diglyceride (1-18:0, 2-18:2) [mitochondrial membrane] | several | - | - | -
diglyceride (1-18:0, 2-18:2) transport, ER membrane-mitochondrial membrane (reversible) | diglyceride (1-18:0, 2-18:2) [mitochondrial membrane] -> diglyceride (1-18:0, 2-18:2) [endoplasmic reticulum membrane] | several | - | - | -
diglyceride (1-18:0, 2-18:2) transport, ER membrane-vacuolar membrane | diglyceride (1-18:0, 2-18:2) [endoplasmic reticulum membrane] -> diglyceride (1-18:0, 2-18:2) [vacuolar membrane] | several | - | - | -
diglyceride (1-18:0, 2-18:2) transport, ER membrane-vacuolar membrane (reversible) | diglyceride (1-18:0, 2-18:2) [vacuolar membrane] -> diglyceride (1-18:0, 2-18:2) [endoplasmic reticulum membrane] | several | - | - | -
diglyceride (1-18:0, 2-18:2) transport, ER membrane-nucleus | diglyceride (1-18:0, 2-18:2) [endoplasmic reticulum membrane] -> diglyceride (1-18:0, 2-18:2) [nucleus] | several | - | - | -
diglyceride (1-18:0, 2-18:2) transport, ER membrane-nucleus (reversible) | diglyceride (1-18:0, 2-18:2) [nucleus] -> diglyceride (1-18:0, 2-18:2) [endoplasmic reticulum membrane] | several | - | - | -
diglyceride (1-18:0, 2-18:2) transport, ER membrane-cytoplasm | diglyceride (1-18:0, 2-18:2) [endoplasmic reticulum membrane] -> diglyceride (1-18:0, 2-18:2) [cytoplasm] | several | - | - | -
diglyceride (1-18:0, 2-18:2) transport, ER membrane-cytoplasm (reversible) | diglyceride (1-18:0, 2-18:2) [cytoplasm] -> diglyceride (1-18:0, 2-18:2) [endoplasmic reticulum membrane] | several | - | - | -
diglyceride (1-18:0, 2-18:2) [endoplasmic reticulum membrane] SLIME rxn | diglyceride (1-18:0, 2-18:2) [endoplasmic reticulum membrane] -> 0.28044 C18:2 chain [cytoplasm] + 0.62098 diglyceride backbone [endoplasmic reticulum membrane] + 0.28448 C18:0 chain [cytoplasm] | several | - | - | -
PE (1-18:0, 2-18:3) diacylglycerol (1-18:0, 2-18:3) acyltransferase, endoplasmic reticulum membrane | diglyceride (1-18:0, 2-18:3) [endoplasmic reticulum membrane] + phosphatidylethanolamine (1-18:0, 2-18:3) [endoplasmic reticulum membrane] + 1.17419 prot_M7WT53 [cytoplasm] -> triglyceride (1-18:0, 2-18:3, 3-18:3) [endoplasmic reticulum membrane] + 1-acylglycerophosphoethanolamine (18:0) [endoplasmic reticulum membrane] | several | - | RHTO_01945 | -
PC (1-18:0, 2-18:3) diacylglycerol (1-18:0, 2-18:3) acyltransferase, endoplasmic reticulum membrane (reversible) | triglyceride (1-18:0, 2-18:3, 3-18:3) [endoplasmic reticulum membrane] + 1.17419 prot_M7WT53 [cytoplasm] + 1-acylglycerophosphocholine (18:0) [endoplasmic reticulum membrane] -> diglyceride (1-18:0, 2-18:3) [endoplasmic reticulum membrane] + phosphatidylcholine (1-18:0, 2-18:3) [endoplasmic reticulum membrane] | several | - | RHTO_01945 | -
cholinephosphotransferase (1-18:0, 2-18:3), endoplasmic reticulum membrane | diglyceride (1-18:0, 2-18:3) [endoplasmic reticulum membrane] + 0.853198 prot_M7XZT2 [cytoplasm] + CDP-choline [endoplasmic reticulum membrane] -> phosphatidylcholine (1-18:0, 2-18:3) [endoplasmic reticulum membrane] + H+ [endoplasmic reticulum membrane] + CMP [endoplasmic reticulum membrane] | several | - | RHTO_00276 | -
PC (1-18:0, 2-18:3) diacylglycerol (1-18:0, 2-18:3) acyltransferase, endoplasmic reticulum membrane | diglyceride (1-18:0, 2-18:3) [endoplasmic reticulum membrane] + phosphatidylcholine (1-18:0, 2-18:3) [endoplasmic reticulum membrane] + 1.17419 prot_M7WT53 [cytoplasm] -> triglyceride (1-18:0, 2-18:3, 3-18:3) [endoplasmic reticulum membrane] + 1-acylglycerophosphocholine (18:0) [endoplasmic reticulum membrane] | several | - | RHTO_01945 | -
PE (1-18:0, 2-18:3) diacylglycerol (1-18:0, 2-18:3) acyltransferase, endoplasmic reticulum membrane (reversible) | triglyceride (1-18:0, 2-18:3, 3-18:3) [endoplasmic reticulum membrane] + 1.17419 prot_M7WT53 [cytoplasm] + 1-acylglycerophosphoethanolamine (18:0) [endoplasmic reticulum membrane] -> diglyceride (1-18:0, 2-18:3) [endoplasmic reticulum membrane] + phosphatidylethanolamine (1-18:0, 2-18:3) [endoplasmic reticulum membrane] | several | - | RHTO_01945 | -
DAG kinase (1-18:0, 2-18:3), endoplasmic reticulum membrane | diglyceride (1-18:0, 2-18:3) [endoplasmic reticulum membrane] + 0.634393 prot_M7X0S9 [cytoplasm] + CTP [endoplasmic reticulum membrane] -> phosphatidate (1-18:0, 2-18:3) [endoplasmic reticulum membrane] + H+ [endoplasmic reticulum membrane] + CDP [endoplasmic reticulum membrane] | several | - | RHTO_06970 | -
CDP-diacylglycerol synthase (1-18:0, 2-18:3), endoplasmic reticulum membrane | phosphatidate (1-18:0, 2-18:3) [endoplasmic reticulum membrane] + 2.21677 prot_M7XN88 [cytoplasm] + H+ [endoplasmic reticulum membrane] + CTP [endoplasmic reticulum membrane] -> CDP-diacylglycerol (1-18:0, 2-18:3) [endoplasmic reticulum membrane] + diphosphate [endoplasmic reticulum membrane] | several | - | RHTO_01718 | -
CDP-diacylglycerol synthase (1-18:0, 2-18:3), endoplasmic reticulum membrane (reversible) | CDP-diacylglycerol (1-18:0, 2-18:3) [endoplasmic reticulum membrane] + 2.21677 prot_M7XN88 [cytoplasm] + diphosphate [endoplasmic reticulum membrane] -> phosphatidate (1-18:0, 2-18:3) [endoplasmic reticulum membrane] + H+ [endoplasmic reticulum membrane] + CTP [endoplasmic reticulum membrane] | several | - | RHTO_01718 | -
PA phosphatase (1-18:0, 2-18:3), endoplasmic reticulum membrane | phosphatidate (1-18:0, 2-18:3) [endoplasmic reticulum membrane] + 0.0972622 prot_M7XLF7 [cytoplasm] + H2O [endoplasmic reticulum membrane] -> diglyceride (1-18:0, 2-18:3) [endoplasmic reticulum membrane] + phosphate [endoplasmic reticulum membrane] | several | - | RHTO_04894 | -
diacylglycerol acyltransferase (1-18:0, 2-18:3, 3-16:0), endoplasmic reticulum membrane | diglyceride (1-18:0, 2-18:3) [endoplasmic reticulum membrane] + 5.83636 prot_M7WPH1 [cytoplasm] + palmitoyl-CoA [endoplasmic reticulum membrane] -> triglyceride (1-18:0, 2-18:3, 3-16:0) [endoplasmic reticulum membrane] + coenzyme A [endoplasmic reticulum membrane] | several | - | RHTO_00726 | -
TAG (1-18:0, 2-18:3, 3-16:0) transport, ER membrane-lipid particle | triglyceride (1-18:0, 2-18:3, 3-16:0) [endoplasmic reticulum membrane] -> triglyceride (1-18:0, 2-18:3, 3-16:0) [lipid particle] | several | - | - | -
TAG lipase (1-18:0, 2-18:3, 3-16:0), lipid particle | triglyceride (1-18:0, 2-18:3, 3-16:0) [lipid particle] + 0.00299628 prot_M7Y014 [cytoplasm] + H2O [lipid particle] -> diglyceride (1-18:0, 2-18:3) [lipid particle] + H+ [lipid particle] + palmitate [lipid particle] | several | - | RHTO_00361 | -
DAG lipase (1-18:0, 2-18:3), lipid particle | diglyceride (1-18:0, 2-18:3) [lipid particle] + 0.00299628 prot_M7Y014 [cytoplasm] + H2O [lipid particle] -> linolenate [lipid particle] + H+ [lipid particle] + 1-monoglyceride (18:0) [lipid particle] | several | - | RHTO_00361 | -
diacylglycerol acyltransferase (1-18:0, 2-18:3, 3-16:0), lipid particle | diglyceride (1-18:0, 2-18:3) [lipid particle] + 11.8164 prot_M7WKS9 [cytoplasm] + palmitoyl-CoA [lipid particle] -> triglyceride (1-18:0, 2-18:3, 3-16:0) [lipid particle] + coenzyme A [lipid particle] | several | - | RHTO_01962 | -
TAG (1-18:0, 2-18:3, 3-16:0) transport, ER membrane-lipid particle (reversible) | triglyceride (1-18:0, 2-18:3, 3-16:0) [lipid particle] -> triglyceride (1-18:0, 2-18:3, 3-16:0) [endoplasmic reticulum membrane] | several | - | - | -
triglyceride (1-18:0, 2-18:3, 3-16:0) [endoplasmic reticulum membrane] SLIME rxn | triglyceride (1-18:0, 2-18:3, 3-16:0) [endoplasmic reticulum membrane] -> 0.27843 C18:3 chain [cytoplasm] + 0.85738 triglyceride backbone [cytoplasm] + 0.25642 C16:0 chain [cytoplasm] + 0.28448 C18:0 chain [cytoplasm] | several | - | - | -
diacylglycerol acyltransferase (1-18:0, 2-18:3, 3-18:0), lipid particle | diglyceride (1-18:0, 2-18:3) [lipid particle] + 11.8164 prot_M7WKS9 [cytoplasm] + stearoyl-CoA [lipid particle] -> triglyceride (1-18:0, 2-18:3, 3-18:0) [lipid particle] + coenzyme A [lipid particle] | several | - | RHTO_01962 | -
TAG lipase (1-18:0, 2-18:3, 3-18:0), lipid particle | triglyceride (1-18:0, 2-18:3, 3-18:0) [lipid particle] + 0.00299628 prot_M7Y014 [cytoplasm] + H2O [lipid particle] -> diglyceride (1-18:0, 2-18:3) [lipid particle] + H+ [lipid particle] + stearate [lipid particle] | several | - | RHTO_00361 | -
diacylglycerol acyltransferase (1-18:0, 2-18:3, 3-18:1), lipid particle | diglyceride (1-18:0, 2-18:3) [lipid particle] + 11.8164 prot_M7WKS9 [cytoplasm] + oleoyl-CoA [lipid particle] -> triglyceride (1-18:0, 2-18:3, 3-18:1) [lipid particle] + coenzyme A [lipid particle] | several | - | RHTO_01962 | -
TAG lipase (1-18:0, 2-18:3, 3-18:1), lipid particle | triglyceride (1-18:0, 2-18:3, 3-18:1) [lipid particle] + 0.00299628 prot_M7Y014 [cytoplasm] + H2O [lipid particle] -> diglyceride (1-18:0, 2-18:3) [lipid particle] + H+ [lipid particle] + oleate [lipid particle] | several | - | RHTO_00361 | -
diglyceride (1-18:0, 2-18:3) transport, ER membrane-lipid particle (reversible) | diglyceride (1-18:0, 2-18:3) [lipid particle] -> diglyceride (1-18:0, 2-18:3) [endoplasmic reticulum membrane] | several | - | - | -
diacylglycerol acyltransferase (1-18:0, 2-18:3, 3-16:0), endoplasmic reticulum membrane | diglyceride (1-18:0, 2-18:3) [endoplasmic reticulum membrane] + 11.8164 prot_M7WKS9 [cytoplasm] + palmitoyl-CoA [endoplasmic reticulum membrane] -> triglyceride (1-18:0, 2-18:3, 3-16:0) [endoplasmic reticulum membrane] + coenzyme A [endoplasmic reticulum membrane] | several | - | RHTO_01962 | -
diacylglycerol acyltransferase (1-18:0, 2-18:3, 3-18:0), endoplasmic reticulum membrane | diglyceride (1-18:0, 2-18:3) [endoplasmic reticulum membrane] + 5.94908 prot_M7WPH1 [cytoplasm] + stearoyl-CoA [endoplasmic reticulum membrane] -> triglyceride (1-18:0, 2-18:3, 3-18:0) [endoplasmic reticulum membrane] + coenzyme A [endoplasmic reticulum membrane] | several | - | RHTO_00726 | -
TAG (1-18:0, 2-18:3, 3-18:0) transport, ER membrane-lipid particle | triglyceride (1-18:0, 2-18:3, 3-18:0) [endoplasmic reticulum membrane] -> triglyceride (1-18:0, 2-18:3, 3-18:0) [lipid particle] | several | - | - | -
TAG (1-18:0, 2-18:3, 3-18:0) transport, ER membrane-lipid particle (reversible) | triglyceride (1-18:0, 2-18:3, 3-18:0) [lipid particle] -> triglyceride (1-18:0, 2-18:3, 3-18:0) [endoplasmic reticulum membrane] | several | - | - | -
triglyceride (1-18:0, 2-18:3, 3-18:0) [endoplasmic reticulum membrane] SLIME rxn | triglyceride (1-18:0, 2-18:3, 3-18:0) [endoplasmic reticulum membrane] -> 0.27843 C18:3 chain [cytoplasm] + 0.88544 triglyceride backbone [cytoplasm] + 0.56896 C18:0 chain [cytoplasm] | several | - | - | -
diacylglycerol acyltransferase (1-18:0, 2-18:3, 3-18:0), endoplasmic reticulum membrane | diglyceride (1-18:0, 2-18:3) [endoplasmic reticulum membrane] + 11.8164 prot_M7WKS9 [cytoplasm] + stearoyl-CoA [endoplasmic reticulum membrane] -> triglyceride (1-18:0, 2-18:3, 3-18:0) [endoplasmic reticulum membrane] + coenzyme A [endoplasmic reticulum membrane] | several | - | RHTO_01962 | -
diacylglycerol acyltransferase (1-18:0, 2-18:3, 3-18:1), endoplasmic reticulum membrane | diglyceride (1-18:0, 2-18:3) [endoplasmic reticulum membrane] + 6.0439 prot_M7WPH1 [cytoplasm] + oleoyl-CoA [endoplasmic reticulum membrane] -> triglyceride (1-18:0, 2-18:3, 3-18:1) [endoplasmic reticulum membrane] + coenzyme A [endoplasmic reticulum membrane] | several | - | RHTO_00726 | -
TAG (1-18:0, 2-18:3, 3-18:1) transport, ER membrane-lipid particle | triglyceride (1-18:0, 2-18:3, 3-18:1) [endoplasmic reticulum membrane] -> triglyceride (1-18:0, 2-18:3, 3-18:1) [lipid particle] | several | - | - | -
TAG (1-18:0, 2-18:3, 3-18:1) transport, ER membrane-lipid particle (reversible) | triglyceride (1-18:0, 2-18:3, 3-18:1) [lipid particle] -> triglyceride (1-18:0, 2-18:3, 3-18:1) [endoplasmic reticulum membrane] | several | - | - | -
triglyceride (1-18:0, 2-18:3, 3-18:1) [endoplasmic reticulum membrane] SLIME rxn | triglyceride (1-18:0, 2-18:3, 3-18:1) [endoplasmic reticulum membrane] -> 0.27843 C18:3 chain [cytoplasm] + 0.88342 triglyceride backbone [cytoplasm] + 0.28448 C18:0 chain [cytoplasm] + 0.28246 C18:1 chain [cytoplasm] | several | - | - | -
diacylglycerol acyltransferase (1-18:0, 2-18:3, 3-18:1), endoplasmic reticulum membrane | diglyceride (1-18:0, 2-18:3) [endoplasmic reticulum membrane] + 11.8164 prot_M7WKS9 [cytoplasm] + oleoyl-CoA [endoplasmic reticulum membrane] -> triglyceride (1-18:0, 2-18:3, 3-18:1) [endoplasmic reticulum membrane] + coenzyme A [endoplasmic reticulum membrane] | several | - | RHTO_01962 | -
ethanolaminephosphotransferase (1-18:0, 2-18:3), endoplasmic reticulum membrane | diglyceride (1-18:0, 2-18:3) [endoplasmic reticulum membrane] + 34.455 prot_M7X3I0 [cytoplasm] + CDP-ethanolamine [endoplasmic reticulum membrane] -> phosphatidylethanolamine (1-18:0, 2-18:3) [endoplasmic reticulum membrane] + H+ [endoplasmic reticulum membrane] + CMP [endoplasmic reticulum membrane] | several | - | RHTO_06571 | -
PE methyltransferase (1-18:0, 2-18:3), endoplasmic reticulum membrane | phosphatidylethanolamine (1-18:0, 2-18:3) [endoplasmic reticulum membrane] + 0.0306568 prot_M7WQ32 [cytoplasm] + S-adenosyl-L-methionine [endoplasmic reticulum membrane] -> phosphatidyl-N-methylethanolamine (1-18:0, 2-18:3) [endoplasmic reticulum membrane] + H+ [endoplasmic reticulum membrane] + S-adenosyl-L-homocysteine [endoplasmic reticulum membrane] | several | - | RHTO_03783 | -
phosphatidyl-N-methylethanolamine methyltransferase (1-18:0, 2-18:3), endoplasmic reticulum membrane | phosphatidyl-N-methylethanolamine (1-18:0, 2-18:3) [endoplasmic reticulum membrane] + 0.0306568 prot_M7WQ32 [cytoplasm] + S-adenosyl-L-methionine [endoplasmic reticulum membrane] -> phosphatidyl-N,N-dimethylethanolamine (1-18:0, 2-18:3) [endoplasmic reticulum membrane] + H+ [endoplasmic reticulum membrane] + S-adenosyl-L-homocysteine [endoplasmic reticulum membrane] | several | - | RHTO_03783 | -
phosphatidyl-N,N-dimethylethanolamine methyltransferase (1-18:0, 2-18:3), endoplasmic reticulum membrane | phosphatidyl-N,N-dimethylethanolamine (1-18:0, 2-18:3) [endoplasmic reticulum membrane] + 0.0306568 prot_M7WQ32 [cytoplasm] + S-adenosyl-L-methionine [endoplasmic reticulum membrane] -> phosphatidylcholine (1-18:0, 2-18:3) [endoplasmic reticulum membrane] + H+ [endoplasmic reticulum membrane] + S-adenosyl-L-homocysteine [endoplasmic reticulum membrane] | several | - | RHTO_03783 | -
PC phospholipase B (1-18:0, 2-18:3), endoplasmic reticulum membrane | phosphatidylcholine (1-18:0, 2-18:3) [endoplasmic reticulum membrane] + 0.0259913 prot_M7WP06 [cytoplasm] + H2O [endoplasmic reticulum membrane] -> linolenate [endoplasmic reticulum membrane] + H+ [endoplasmic reticulum membrane] + 1-acylglycerophosphocholine (18:0) [endoplasmic reticulum membrane] | several | - | RHTO_01001 | -
1-acylglycerophosphocholine (18:0) transport, ER membrane-lipid particle | 1-acylglycerophosphocholine (18:0) [endoplasmic reticulum membrane] -> 1-acylglycerophosphocholine (18:0) [lipid particle] | several | - | - | -
1-acylglycerophosphocholine (18:0) transport, ER membrane-lipid particle (reversible) | 1-acylglycerophosphocholine (18:0) [lipid particle] -> 1-acylglycerophosphocholine (18:0) [endoplasmic reticulum membrane] | several | - | - | -
LPC phospholipase B (18:0), endoplasmic reticulum membrane | 0.0259913 prot_M7WP06 [cytoplasm] + H2O [endoplasmic reticulum membrane] + 1-acylglycerophosphocholine (18:0) [endoplasmic reticulum membrane] -> H+ [endoplasmic reticulum membrane] + stearate [endoplasmic reticulum membrane] + sn-glycero-3-phosphocholine [endoplasmic reticulum membrane] | several | - | RHTO_01001 | -
stearate transport, cytoplasm-ER membrane (reversible) | stearate [endoplasmic reticulum membrane] -> stearate [cytoplasm] | several | - | - | -
octadecanoate (n-C18:0) transport | stearate [cytoplasm] -> stearate [peroxisome] | several | - | - | -
octadecanoate (n-C18:0) transport (reversible) | stearate [peroxisome] -> stearate [cytoplasm] | several | - | - | -
octadecanoate (n-C18:0) transport (reversible) | stearate [cytoplasm] -> stearate [extracellular] | several | - | - | -
octadecanoate (n-C18:0) transport | stearate [extracellular] -> stearate [cytoplasm] | several | - | - | -
stearate transport, cytoplasm-ER membrane | stearate [cytoplasm] -> stearate [endoplasmic reticulum membrane] | several | - | - | -
octadecanoate (n-C18:0) transport, cytoplasm-lipid particle | stearate [cytoplasm] -> stearate [lipid particle] | several | - | - | -
octadecanoate (n-C18:0) transport, cytoplasm-lipid particle (reversible) | stearate [lipid particle] -> stearate [cytoplasm] | several | - | - | -
stearate transport, cell envelope-cytoplasm (reversible) | stearate [cytoplasm] -> stearate [cell envelope] | several | - | - | -
stearate transport, cell envelope-cytoplasm | stearate [cell envelope] -> stearate [cytoplasm] | several | - | - | -
stearate transport, mitochondrial membrane-cytoplasm (reversible) | stearate [cytoplasm] -> stearate [mitochondrial membrane] | several | - | - | -
stearate transport, mitochondrial membrane-cytoplasm | stearate [mitochondrial membrane] -> stearate [cytoplasm] | several | - | - | -
PC (1-18:0, 2-18:1) diacylglycerol (1-16:0, 2-18:1) acyltransferase, endoplasmic reticulum membrane (reversible) | 1.17419 prot_M7WT53 [cytoplasm] + triglyceride (1-16:0, 2-18:1, 3-18:1) [endoplasmic reticulum membrane] + 1-acylglycerophosphocholine (18:0) [endoplasmic reticulum membrane] -> diglyceride (1-16:0, 2-18:1) [endoplasmic reticulum membrane] + phosphatidylcholine (1-18:0, 2-18:1) [endoplasmic reticulum membrane] | several | - | RHTO_01945 | -
DAG kinase (1-16:0, 2-18:1), endoplasmic reticulum membrane | 0.634393 prot_M7X0S9 [cytoplasm] + diglyceride (1-16:0, 2-18:1) [endoplasmic reticulum membrane] + CTP [endoplasmic reticulum membrane] -> H+ [endoplasmic reticulum membrane] + phosphatidate (1-16:0, 2-18:1) [endoplasmic reticulum membrane] + CDP [endoplasmic reticulum membrane] | several | - | RHTO_06970 | -
phosphatidate (1-16:0, 2-18:1) transport, ER membrane-Golgi membrane | phosphatidate (1-16:0, 2-18:1) [endoplasmic reticulum membrane] -> phosphatidate (1-16:0, 2-18:1) [Golgi membrane] | several | - | - | -
phosphatidate (1-16:0, 2-18:1) transport, ER membrane-Golgi membrane (reversible) | phosphatidate (1-16:0, 2-18:1) [Golgi membrane] -> phosphatidate (1-16:0, 2-18:1) [endoplasmic reticulum membrane] | several | - | - | -
phosphatidate (1-16:0, 2-18:1) transport, ER membrane-vacuolar membrane | phosphatidate (1-16:0, 2-18:1) [endoplasmic reticulum membrane] -> phosphatidate (1-16:0, 2-18:1) [vacuolar membrane] | several | - | - | -
PA phosphatase (1-16:0, 2-18:1), vacuolar membrane | 0.497509 prot_M7XF47 [cytoplasm] + H2O [vacuolar membrane] + phosphatidate (1-16:0, 2-18:1) [vacuolar membrane] -> phosphate [vacuolar membrane] + diglyceride (1-16:0, 2-18:1) [vacuolar membrane] | several | - | RHTO_05653 | -
diglyceride (1-16:0, 2-18:1) transport, ER membrane-vacuolar membrane (reversible) | diglyceride (1-16:0, 2-18:1) [vacuolar membrane] -> diglyceride (1-16:0, 2-18:1) [endoplasmic reticulum membrane] | several | - | - | -
diacylglycerol acyltransferase (1-16:0, 2-18:1, 3-16:0), endoplasmic reticulum membrane | 5.83636 prot_M7WPH1 [cytoplasm] + palmitoyl-CoA [endoplasmic reticulum membrane] + diglyceride (1-16:0, 2-18:1) [endoplasmic reticulum membrane] -> coenzyme A [endoplasmic reticulum membrane] + triglyceride (1-16:0, 2-18:1, 3-16:0) [endoplasmic reticulum membrane] | several | - | RHTO_00726 | -
TAG (1-16:0, 2-18:1, 3-16:0) transport, ER membrane-lipid particle | triglyceride (1-16:0, 2-18:1, 3-16:0) [endoplasmic reticulum membrane] -> triglyceride (1-16:0, 2-18:1, 3-16:0) [lipid particle] | several | - | - | -
TAG lipase (1-16:0, 2-18:1, 3-16:0), lipid particle | 0.00299628 prot_M7Y014 [cytoplasm] + triglyceride (1-16:0, 2-18:1, 3-16:0) [lipid particle] + H2O [lipid particle] -> H+ [lipid particle] + palmitate [lipid particle] + diglyceride (1-16:0, 2-18:1) [lipid particle] | several | - | RHTO_00361 | -
diacylglycerol acyltransferase (1-16:0, 2-18:1, 3-16:0), lipid particle | 11.8164 prot_M7WKS9 [cytoplasm] + palmitoyl-CoA [lipid particle] + diglyceride (1-16:0, 2-18:1) [lipid particle] -> coenzyme A [lipid particle] + triglyceride (1-16:0, 2-18:1, 3-16:0) [lipid particle] | several | - | RHTO_01962 | -
TAG (1-16:0, 2-18:1, 3-16:0) transport, ER membrane-lipid particle (reversible) | triglyceride (1-16:0, 2-18:1, 3-16:0) [lipid particle] -> triglyceride (1-16:0, 2-18:1, 3-16:0) [endoplasmic reticulum membrane] | several | - | - | -
triglyceride (1-16:0, 2-18:1, 3-16:0) [endoplasmic reticulum membrane] SLIME rxn | triglyceride (1-16:0, 2-18:1, 3-16:0) [endoplasmic reticulum membrane] -> 0.83335 triglyceride backbone [cytoplasm] + 0.51284 C16:0 chain [cytoplasm] + 0.28246 C18:1 chain [cytoplasm] | several | - | - | -
diacylglycerol acyltransferase (1-16:0, 2-18:1, 3-18:0), lipid particle | 11.8164 prot_M7WKS9 [cytoplasm] + stearoyl-CoA [lipid particle] + diglyceride (1-16:0, 2-18:1) [lipid particle] -> coenzyme A [lipid particle] + triglyceride (1-16:0, 2-18:1, 3-18:0) [lipid particle] | several | - | RHTO_01962 | -
TAG lipase (1-16:0, 2-18:1, 3-18:0), lipid particle | 0.00299628 prot_M7Y014 [cytoplasm] + triglyceride (1-16:0, 2-18:1, 3-18:0) [lipid particle] + H2O [lipid particle] -> H+ [lipid particle] + stearate [lipid particle] + diglyceride (1-16:0, 2-18:1) [lipid particle] | several | - | RHTO_00361 | -
diacylglycerol acyltransferase (1-16:0, 2-18:1, 3-18:1), lipid particle | 11.8164 prot_M7WKS9 [cytoplasm] + oleoyl-CoA [lipid particle] + diglyceride (1-16:0, 2-18:1) [lipid particle] -> coenzyme A [lipid particle] + triglyceride (1-16:0, 2-18:1, 3-18:1) [lipid particle] | several | - | RHTO_01962 | -
TAG lipase (1-16:0, 2-18:1, 3-18:1), lipid particle | 0.00299628 prot_M7Y014 [cytoplasm] + triglyceride (1-16:0, 2-18:1, 3-18:1) [lipid particle] + H2O [lipid particle] -> H+ [lipid particle] + oleate [lipid particle] + diglyceride (1-16:0, 2-18:1) [lipid particle] | several | - | RHTO_00361 | -
DAG lipase (1-16:0, 2-18:1), lipid particle | 0.00299628 prot_M7Y014 [cytoplasm] + diglyceride (1-16:0, 2-18:1) [lipid particle] + H2O [lipid particle] -> H+ [lipid particle] + oleate [lipid particle] + 1-monoglyceride (16:0) [lipid particle] | several | - | RHTO_00361 | -
diglyceride (1-16:0, 2-18:1) transport, ER membrane-lipid particle (reversible) | diglyceride (1-16:0, 2-18:1) [lipid particle] -> diglyceride (1-16:0, 2-18:1) [endoplasmic reticulum membrane] | several | - | - | -
diacylglycerol acyltransferase (1-16:0, 2-18:1, 3-16:0), endoplasmic reticulum membrane | 11.8164 prot_M7WKS9 [cytoplasm] + palmitoyl-CoA [endoplasmic reticulum membrane] + diglyceride (1-16:0, 2-18:1) [endoplasmic reticulum membrane] -> coenzyme A [endoplasmic reticulum membrane] + triglyceride (1-16:0, 2-18:1, 3-16:0) [endoplasmic reticulum membrane] | several | - | RHTO_01962 | -
diacylglycerol acyltransferase (1-16:0, 2-18:1, 3-18:0), endoplasmic reticulum membrane | 5.94908 prot_M7WPH1 [cytoplasm] + stearoyl-CoA [endoplasmic reticulum membrane] + diglyceride (1-16:0, 2-18:1) [endoplasmic reticulum membrane] -> coenzyme A [endoplasmic reticulum membrane] + triglyceride (1-16:0, 2-18:1, 3-18:0) [endoplasmic reticulum membrane] | several | - | RHTO_00726 | -
TAG (1-16:0, 2-18:1, 3-18:0) transport, ER membrane-lipid particle | triglyceride (1-16:0, 2-18:1, 3-18:0) [endoplasmic reticulum membrane] -> triglyceride (1-16:0, 2-18:1, 3-18:0) [lipid particle] | several | - | - | -
TAG (1-16:0, 2-18:1, 3-18:0) transport, ER membrane-lipid particle (reversible) | triglyceride (1-16:0, 2-18:1, 3-18:0) [lipid particle] -> triglyceride (1-16:0, 2-18:1, 3-18:0) [endoplasmic reticulum membrane] | several | - | - | -
triglyceride (1-16:0, 2-18:1, 3-18:0) [endoplasmic reticulum membrane] SLIME rxn | triglyceride (1-16:0, 2-18:1, 3-18:0) [endoplasmic reticulum membrane] -> 0.86141 triglyceride backbone [cytoplasm] + 0.25642 C16:0 chain [cytoplasm] + 0.28448 C18:0 chain [cytoplasm] + 0.28246 C18:1 chain [cytoplasm] | several | - | - | -
diacylglycerol acyltransferase (1-16:0, 2-18:1, 3-18:0), endoplasmic reticulum membrane | 11.8164 prot_M7WKS9 [cytoplasm] + stearoyl-CoA [endoplasmic reticulum membrane] + diglyceride (1-16:0, 2-18:1) [endoplasmic reticulum membrane] -> coenzyme A [endoplasmic reticulum membrane] + triglyceride (1-16:0, 2-18:1, 3-18:0) [endoplasmic reticulum membrane] | several | - | RHTO_01962 | -